One subsystem of AGORA2 Escherichia coli KTE54, a genome-scale metabolic model of Escherichia coli KTE54, version 2.01: 14 reactions and 21 genes.

- S-Alkyl-L-cysteine S-oxide <=> 2-aminoacrylic acid + Alkyl sulfenate in the cytosol. S-Alkyl-L-cysteine S-oxide alkyl-sulfenate-lyase, encoded by WP_001377064.1 or A1SG_RS01240.
- 2 Aryl thiol + Hydroperoxide <=> H2O + alcohol + Oxidized thiol-containing reductant (R-S-S-R) in the cytosol. thiol-containing-reductant:hydroperoxide oxidoreductase, encoded by WP_001068682.1.
- Acetoacetate + Coenzyme M + NADP+ <=> CO2 + NADPH + 2-(2-Oxopropylthio)ethanesulfonate in the cytosol. 2-mercaptoethanesulfonate,acetoacetate:NADP+ oxidoreductase, encoded by WP_000537432.1.
- H2O + S-Methyl-3-phospho-1-thio-D-glycerate <=> H+ + S-Methyl-1-thio-D-glycerate + phosphate in the cytosol. S-Methyl-3-phospho-1-thio-D-glycerate phosphohydrolase, encoded by A1SG_RS20865 or WP_001031720.1.
- phosphate + Sulfoacetaldehyde => Acetyl phosphate + H+ + Sulfite in the cytosol. Sulfoacetaldehyde acetyltransferase (EC 2.3.3.15), encoded by A1SG_RS13915 or WP_001285890.1.
- 5 H+ + 3 NADPH + Sulfite => 3 H2O + Hydrogen sulfide + 3 NADP+ in the cytosol. sulfite reductase (NADPH2) (EC 1.8.1.2), encoded by 1182661.3.3982_14.peg or 1182661.3.3983_15.peg.
- 2 Reduced glutathione + thiosulfate(2-) <=> Oxidized glutathione + Hydrogen sulfide + Sulfite in the cytosol. Thiosulfate thiol sulfurtransferase, encoded by WP_000144587.1. MetaNetX MNXR84885.
- hydrogen cyanide + thiosulfate(2-) <=> H+ + Sulfite + thiocyanate in the cytosol. Thiosulfate Sulfurtransferase (EC 2.8.1.1), encoded by A1SG_RS20670. MetaNetX MNXR68599.
- ATP + GTP + H2O + sulfate => 5-adenylyl sulfate(2-) + GDP + phosphate + Diphosphate in the cytosol. Sulfate adenyltransferase (EC 2.7.7.4), encoded by (WP_000372392.1 or A1SG_RS02725) and A1SG_RS02730. MetaNetX MNXR69878.
- 2-Oxoglutarate + O2 + Taurine => Aminoacetaldehyde + CO2 + H+ + Sulfite + Succinate in the cytosol. Taurine dioxygenase (EC 1.14.11.17), encoded by A1SG_RS13760. MetaNetX MNXR69939.
- Reduced FMN + O2 + Taurine => Aminoacetaldehyde + FMN + H2O + H+ + Sulfite in the cytosol. FMN-dependent monooxygenase taurine, encoded by A1SG_RS10890 or WP_000055959.1. MetaNetX MNXR82821.
- alpha-D-Glucosyl-1,6-alpha-D-glucosyl-1,6-alpha-D-glucosyl-1,3-1-O- alkyl-2-O-acylglycerol + Phosphoadenosine phosphosulfate <=> 6-Sulfo-alpha-D-glucosyl-1,6-alpha-D-glucosyl-1,6-alpha-D-glucosyl- 1,3-1-O-alkyl-2-O-acylglycerol + H+ + adenosine 3,5-bismonophosphate(4-) in the cytosol. 3-Phosphoadenylylsulfate:triglucosyl-1-O-alkyl-2-O-acylglycerol 6-sulfotransferase, encoded by WP_000459855.1.
- H2O + Phosphoadenosine phosphosulfate + Reduced thioredoxin => AMP + 2 H+ + phosphate + Sulfite + Oxidized thioredoxin in the cytosol. AMP,sulfite:thioredoxin-disulfide oxidoreductase(adenosine-5-phosphosulfate-forming) (EC 1.8.4.10), encoded by A1SG_RS02675 and unknown gene. MetaNetX MNXR81713.
- H+ + NADPH + Oxidized thioredoxin <=> NADP+ + Reduced thioredoxin in the cytosol. Thioredoxin reductase (EC 1.8.1.9), encoded by A1SG_RS11120. MetaNetX MNXR84310.

Genes: WP_001377064.1, A1SG_RS01240, WP_001068682.1, WP_000537432.1, A1SG_RS20865, WP_001031720.1, A1SG_RS02675, A1SG_RS13915, WP_001285890.1, WP_000372392.1, A1SG_RS02725, A1SG_RS02730, 1182661.3.3982_14.peg, 1182661.3.3983_15.peg, A1SG_RS13760, A1SG_RS10890, WP_000055959.1, WP_000459855.1, A1SG_RS20670, A1SG_RS11120, WP_000144587.1

Subsystem: Sulfur metabolism